Path2Models BMID000000142806: Sphingolipid metabolism
Organism: Sinorhizobium meliloti 2011
2 reactions and 6 genes.
The model assigns no subsystems; reactions are grouped by the KEGG pathway of their KEGG reaction, so a group may be only a fragment of its pathway. Arrows are two-way because the pipeline did not curate directions.

reaction | equation | compartment | EC | gene rule | PMID
Digalactosylceramide galactohydrolase | H2O + lactosyl-N-acylsphingosine <=> D-galactosyl-N-acylsphingosine + D-galactopyranose | intracellular | 3.2.1.22 | SM2011_b21643 or SM2011_b21648 | -
Sulfatide sulfohydrolase | 2 H(+) + D-galactosyl-N-acylsphingosine + sulfate <=> galactosylceramide sulfate + H2O | intracellular | 3.1.6.1, 3.1.6.8 | SM2011_a0943 or SM2011_a1683 or SM2011_b20915 or SM2011_c00954 | -

Genes: SM2011_b21643, SM2011_b21648, SM2011_a0943, SM2011_a1683, SM2011_b20915, SM2011_c00954